Purine catabolism in Acinetobacter baumannii OIFC143
Subsystem of AGORA2 Acinetobacter baumannii OIFC143, a genome-scale metabolic model of Acinetobacter baumannii OIFC143, version 2.01. It holds 13 reactions and 13 genes.

1. 5aizc decarboxylase (5AIZCDC), EC 4.1.1.21
   5-amino-1-(5-phospho-D-ribosyl)imidazole-4-carboxylate + H+ => 5-amino-1-(5-phospho-D-ribosyl)imidazole + CO2  (cytosol)
   Genes: (ACIN5143_RS13225 and ACIN5143_RS13220) or ACIN5143_RS13220 or ACIN5143_RS13225
   MetaNetX MNXR81638

2. Adenosine Deaminase (ADA), EC 3.5.4.4
   Adenosine + H2O + H+ => Inosine + Ammonium  (cytosol)
   Genes: ACIN5143_RS05985 or ACIN5143_RS08530
   Rhea 24411; KEGG R01560; MetaNetX MNXR95432

3. Purine-Nucleoside Phosphorylase (Inosine) (PUNP5), EC 2.4.2.1, 2.4.2.15
   Inosine + phosphate <=> Hypoxanthine + alpha-D-Ribose 1-phosphate  (cytosol)
   Genes: ACIN5143_RS13850
   Rhea 27649; KEGG R01863; MetaNetX MNXR103347

4. Purine-Nucleoside Phosphorylase (Deoxyinosine) (PUNP6), EC 2.4.2.1, 2.4.2.4
   Deoxyinosine + phosphate <=> 2-Deoxy-D-ribose 1-phosphate + Hypoxanthine  (cytosol)
   Genes: ACIN5143_RS13850
   Rhea 27753; KEGG R02748; MetaNetX MNXR103348

5. Purine-Nucleoside Phosphorylase (Deoxyadenosine) (PUNP2), EC 2.4.2.1
   2-deoxyadenosine + phosphate <=> 2-Deoxy-D-ribose 1-phosphate + Adenine  (cytosol)
   Genes: ACIN5143_RS13850
   Rhea 27745; KEGG R02557; MetaNetX MNXR103344

6. Purine-Nucleoside Phosphorylase (Deoxyguanosine) (PUNP4), EC 2.4.2.1, 2.4.2.4
   Deoxyguanosine + phosphate <=> 2-Deoxy-D-ribose 1-phosphate + Guanine  (cytosol)
   Genes: ACIN5143_RS13850
   Rhea 27741; KEGG R01969; MetaNetX MNXR103346

7. Guanine Deaminase (GUAD), EC 3.5.4.3
   Guanine + H2O + H+ => Ammonium + Xanthine  (cytosol)
   Genes: ACIN5143_RS13270
   Rhea 14668; KEGG R01676; MetaNetX MNXR100464

8. xanthine phosphoribosyltransferase (XPPT), EC 2.4.2.22, 2.4.2.8
   5-Phospho-alpha-D-ribose 1-diphosphate + Xanthine => Diphosphate + Xanthosine 5-phosphate  (cytosol)
   Genes: ACIN5143_RS13280 or ACIN5143_RS16030
   KEGG R02142; MetaNetX MNXR105243

9. Xanthine:NAD+ Oxidoreductase (r0502), EC 1.17.1.4
   H2O + NAD+ + Xanthine => H+ + NADH + Urate  (cytosol)
   Genes: ACIN5143_RS18920 and ACIN5143_RS18925 and ACIN5143_RS18920
   MetaNetX MNXR5348

10. Purine-Nucleoside Phosphorylase (Guanosine) (PUNP3), EC 2.4.2.1, 2.4.2.15
   Guanosine + phosphate <=> Guanine + alpha-D-Ribose 1-phosphate  (cytosol)
   Genes: ACIN5143_RS13850
   Rhea 13236; KEGG R02147; MetaNetX MNXR103345

11. Allantoate amidinohydrolase (ALLTAH), EC 3.5.3.4
   allantoate + H2O <=> (-)-Ureidoglycolate + Urea  (cytosol)
   Genes: ACIN5143_RS14375
   MetaNetX MNXR665

12. (S)(+)-Allantoin racemase (ALLTNR)
   Allantoin <=> (R)-Allantoin  (cytosol)
   Genes: ACIN5143_RS10485
   MetaNetX MNXR93803

13. 5-Nucleotidase (IMP) (NTD11), EC 3.1.3.5, 3.1.3.99
   H2O + IMP => Inosine + phosphate  (cytosol)
   Genes: ACIN5143_RS12015
   Rhea 27721; KEGG R01126; MetaNetX MNXR102030